One subsystem of 1127122.3 (emmamglass/PATHGENN), a genome-scale metabolic model of Helicobacter pylori XZ274: 6 reactions and 10 genes.
The model file names no subsystems; reactions are grouped by the subsystem or pathway that their identifiers have in BiGG, VMH, KEGG or MetaCyc, so a group may be only a fragment of its pathway.
Gene identifiers with a prefix, such as hpz:HPKB_1040, appear to be sequence matches in KEGG and can belong to other species.

reaction | equation | compartment | EC | gene rule | PMID
2-oxobutanoate:ferredoxin 2-oxidoreductase (CoA-propanoylating) | 2-Oxobutyrate + CoA + 2 Oxidizedferredoxin <=> Propionyl-CoA + CO2 + H+ + 2 Reducedferredoxin | cytosol | 1.2.7.1, 1.2.7.2 | hpz:HPKB_1040 or hey:MWE_1292 or hhp:HPSH112_05500 or hey:MWE_1290 | -
Propionyladenylate:Coa Propionyltransferase | CoA + Propionyladenylate <=> AMP + H+ + Propionyl-CoA | cytosol | 6.2.1.1, 6.2.1.17 | hpd:KHP_0390 or hpo:HMPREF4655_20646 or lok:Loa_02491 | -
PTAALT-RXN | Phosphate + Propionyl-CoA <=> Propionyl phosphate + CoA | cytosol | 2.3.1.-, 2.3.1.222, 2.3.1.8 | hey:MWE_1059 | -
ATP:propanoate phosphotransferase | ATP + Propionate <=> ADP + Propionyl phosphate | cytosol | 2.7.2.1, 2.7.2.15 | hey:MWE_1058 | -
ATP:propanoate adenyltransferase | Propionate + ATP => Propionyladenylate + PPi | cytosol | 6.2.1.1, 6.2.1.17 | hpd:KHP_0390 or hpo:HMPREF4655_20646 or lok:Loa_02491 | -
2-Methylisocitrate Dehydratase | cis-2-Methylaconitate + H2O <=> Methylisocitrate | cytosol | 4.2.1.99 | hey:MWE_0667 | -

Genes: hpz:HPKB_1040, hey:MWE_1292, hhp:HPSH112_05500, hey:MWE_1290, hpd:KHP_0390, hpo:HMPREF4655_20646, lok:Loa_02491, hey:MWE_1059, hey:MWE_1058, hey:MWE_0667

Subsystem: Propanoate metabolism